Nonribosomal peptide structures - Azoarcus sp. KH32C
KEGG pathway aza01054
Organism: Azoarcus sp. KH32C (Prokaryotes > Bacteria > Betaproteobacteria > Azoarcus)
Projected from a reference pathway through KEGG orthologs, so not all of it need apply to this organism.
Class: Metabolism > Metabolism of terpenoids and polyketides

Genes:
  AZKH_3014: aspartate racemase [K01779; EC 5.1.1.13]
